Pathway: Metabolic pathways - Mycobacteroides salmoniphilum (part 7 of 8)
KEGG pathway msal01100
Organism: Mycobacteroides salmoniphilum (Prokaryotes > Bacteria > Actinomycetota > Mycobacteroides)
Genes are placed on KEGG's reference pathway by orthology. The organism may not use every step.

Further reactions
Inosine <=> Hypoxanthine. Inosine + H2O <=> Hypoxanthine + D-Ribose (R01770, EC 3.2.2.1). Catalysed by purine nucleosidase: rihA.
Hypoxanthine <=> Deoxyinosine. Deoxyinosine + Orthophosphate <=> Hypoxanthine + 2-Deoxy-D-ribose 1-phosphate (R02748, EC 2.4.2.1). Catalysed by purine-nucleoside phosphorylase: punA.
IMP <=> Hypoxanthine. IMP + Diphosphate <=> Hypoxanthine + 5-Phospho-alpha-D-ribose 1-diphosphate (R01132, EC 2.4.2.8). Catalysed by hypoxanthine phosphoribosyltransferase: hpt.
IMP <=> GMP. IMP + Ammonia + NADP+ <=> GMP + NADPH + H+ (R01134, EC 1.7.1.7). Catalysed by GMP reductase: guaB_1 (DSM43276_02131).
Dimethylallyl diphosphate <=> tRNA containing 6-isopentenyladenosine. Dimethylallyl diphosphate + tRNA adenine <=> Diphosphate + tRNA containing 6-isopentenyladenosine (R01122, EC 2.5.1.75). Catalysed by tRNA dimethylallyltransferase: miaA (DSM43276_02825).
3-Methyl-2-oxobutanoic acid <=> L-Valine. L-Valine + Pyruvate <=> 3-Methyl-2-oxobutanoic acid + L-Alanine (R01215, EC 2.6.1.66). Catalysed by alanine-synthesizing transaminase: alaA.
3-Methyl-2-oxobutanoic acid <=> [Dihydrolipoyllysine-residue (2-methylpropanoyl)transferase] S-(2-methylpropanoyl)dihydrolipoyllysine. 3-Methyl-2-oxobutanoic acid + Enzyme N6-(lipoyl)lysine <=> [Dihydrolipoyllysine-residue (2-methylpropanoyl)transferase] S-(2-methylpropanoyl)dihydrolipoyllysine + CO2 (R01701, EC 1.2.4.4). Catalysed by 2-oxoisovalerate dehydrogenase E1 component subunit alpha: bkdA; 2-oxoisovalerate dehydrogenase E1 component subunit beta: bkdB.
2-Oxobutanoate <=> 2-(alpha-Hydroxypropyl)thiamine diphosphate. 2-Oxobutanoate + Thiamin diphosphate <=> 2-(alpha-Hydroxypropyl)thiamine diphosphate + CO2 (R10996, EC 1.2.4.4). Catalysed by 2-oxoisovalerate dehydrogenase E1 component subunit alpha: bkdA; 2-oxoisovalerate dehydrogenase E1 component subunit beta: bkdB.
2-(alpha-Hydroxypropyl)thiamine diphosphate <=> Enzyme N6-(S-propyldihydrolipoyl)lysine. 2-(alpha-Hydroxypropyl)thiamine diphosphate + Enzyme N6-(lipoyl)lysine <=> Enzyme N6-(S-propyldihydrolipoyl)lysine + Thiamin diphosphate (R10997, EC 1.2.4.4). Catalysed by 2-oxoisovalerate dehydrogenase E1 component subunit alpha: bkdA; 2-oxoisovalerate dehydrogenase E1 component subunit beta: bkdB.
(S)-3-Methyl-2-oxopentanoic acid <=> [Dihydrolipoyllysine-residue (2-methylpropanoyl)transferase] S-(2-methylbutanoyl)dihydrolipoyllysine. (S)-3-Methyl-2-oxopentanoic acid + Enzyme N6-(lipoyl)lysine <=> [Dihydrolipoyllysine-residue (2-methylpropanoyl)transferase] S-(2-methylbutanoyl)dihydrolipoyllysine + CO2 (R04225, EC 1.2.4.4). Catalysed by 2-oxoisovalerate dehydrogenase E1 component subunit alpha: bkdA; 2-oxoisovalerate dehydrogenase E1 component subunit beta: bkdB.
(S)-2-Methylbutanoyl-CoA <=> [Dihydrolipoyllysine-residue (2-methylpropanoyl)transferase] S-(2-methylbutanoyl)dihydrolipoyllysine. (S)-2-Methylbutanoyl-CoA + Enzyme N6-(dihydrolipoyl)lysine <=> CoA + [Dihydrolipoyllysine-residue (2-methylpropanoyl)transferase] S-(2-methylbutanoyl)dihydrolipoyllysine (R03174, EC 2.3.1.168). Catalysed by 2-oxoisovalerate dehydrogenase E2 component (dihydrolipoyl transacylase): pdhC.
D-Fructose <=> D-Fructose 6-phosphate. ATP + D-Fructose <=> ADP + D-Fructose 6-phosphate (R00760, EC 2.7.1.4). Catalysed by fructokinase: kdgK (DSM43276_00309).
D-Fructose 1-phosphate <=> Glycerone phosphate. D-Fructose 1-phosphate <=> Glycerone phosphate + D-Glyceraldehyde (R02568, EC 4.1.2.13). Catalysed by fructose-bisphosphate aldolase, class II: fba.
beta-D-Glucose <=> beta-D-Glucose 6-phosphate. Polyphosphate + beta-D-Glucose <=> Polyphosphate + beta-D-Glucose 6-phosphate (R02187, EC 2.7.1.63). Catalysed by polyphosphate glucokinase: ppgK.
CTP <=> CMP. CTP + H2O <=> CMP + Diphosphate (R00515, EC 3.6.1.9, 3.6.1.-). Catalysed by nucleoside triphosphate diphosphatase: mazG; nucleoside triphosphate pyrophosphatase: maf (DSM43276_03424).
Cytidine <=> Uridine. Cytidine + H2O <=> Uridine + Ammonia (R01878, EC 3.5.4.5). Catalysed by cytidine deaminase: cdd (DSM43276_03470).
CDP <=> CMP. ATP + CMP <=> ADP + CDP (R00512, EC 2.7.4.25). Catalysed by CMP/dCMP kinase: cmk (DSM43276_02091).
dCTP <=> dUTP. dCTP + H2O <=> dUTP + Ammonia (R02325, EC 3.5.4.13). Catalysed by dCTP deaminase: dcd (DSM43276_04190).
dUDP <=> dUMP. ATP + dUMP <=> ADP + dUDP (R02098, EC 2.7.4.9). Catalysed by dTMP kinase: tmk.
Cadaverine <=> 5-Aminopentanal. Cadaverine + H2O + Oxygen <=> 5-Aminopentanal + Ammonia + Hydrogen peroxide (R06740, EC 1.4.3.21). Catalysed by primary-amine oxidase: maoI (DSM43276_04085).
L-Serine <=> L-Cysteine. L-Serine + Hydrogen sulfide <=> L-Cysteine + H2O (R00891, EC 4.2.1.22). Catalysed by cystathionine beta-synthase: cbs.
L-Serine <=> 5,10-Methylenetetrahydromethanopterin. L-Serine + 5,6,7,8-Tetrahydromethanopterin <=> 5,10-Methylenetetrahydromethanopterin + Glycine + H2O (R09099, EC 2.1.2.1). Catalysed by glycine hydroxymethyltransferase: glyA.
Chitobiose <=> N-Acetyl-D-glucosamine. Chitobiose + H2O <=> 2 N-Acetyl-D-glucosamine (R00022, EC 3.2.1.52). Catalysed by beta-N-acetylhexosaminidase: ybbD (DSM43276_04321).
Uroporphyrinogen I <=> Coproporphyrinogen I. Uroporphyrinogen I <=> Coproporphyrinogen I + 4 CO2 (R04972, EC 4.1.1.37). Catalysed by uroporphyrinogen decarboxylase: hemE.
Protoporphyrin <=> Magnesium protoporphyrin. ATP + Protoporphyrin + Magnesium cation + H2O <=> ADP + Orthophosphate + Magnesium protoporphyrin + 2 H+ (R03877, EC 6.6.1.1). Catalysed by magnesium chelatase subunit D: bchI (DSM43276_02949).
Heme <=> Heme O. Heme + H2O + trans,trans-Farnesyl diphosphate <=> Heme O + Diphosphate (R07411, EC 2.5.1.141). Catalysed by heme o synthase: ctaB (DSM43276_02465).
Heme O <=> Heme A. Heme O + H2O + 2 Acceptor <=> Heme A + 2 Reduced acceptor (R07412, EC 1.17.99.9). Catalysed by heme a synthase: ctaA (DSM43276_02461).
Heme <=> Biliverdin. Heme + 6 Reduced ferredoxin + 3 Oxygen + 6 H+ <=> Biliverdin + Fe2+ + CO + 6 Oxidized ferredoxin + 3 H2O (R11579, EC 1.14.15.20). Catalysed by heme oxygenase (biliverdin-producing, ferredoxin): pbsA1 (DSM43276_04597).
Hydroxyproline <=> L-1-Pyrroline-3-hydroxy-5-carboxylate. Hydroxyproline + NAD+ <=> L-1-Pyrroline-3-hydroxy-5-carboxylate + NADH + H+ (R03291, EC 1.5.1.2). Catalysed by pyrroline-5-carboxylate reductase: proC.
Hydroxyproline <=> L-1-Pyrroline-3-hydroxy-5-carboxylate. Hydroxyproline + NADP+ <=> L-1-Pyrroline-3-hydroxy-5-carboxylate + NADPH + H+ (R03293, EC 1.5.1.2). Catalysed by pyrroline-5-carboxylate reductase: proC.
alpha-D-Ribose 1-phosphate <=> D-Ribose 5-phosphate (R01057, EC 5.4.2.2). Catalysed by phosphoglucomutase: pgm.
UMP <=> UTP. UTP + H2O <=> UMP + Diphosphate (R00662, EC 3.6.1.9, 3.6.1.-). Catalysed by nucleoside triphosphate diphosphatase: mazG; nucleoside triphosphate pyrophosphatase: maf.
UMP <=> Uracil. UMP + Diphosphate <=> Uracil + 5-Phospho-alpha-D-ribose 1-diphosphate (R00966, EC 2.4.2.9). Catalysed by uracil phosphoribosyltransferase: upp (DSM43276_03459); pyrimidine operon attenuation protein / uracil phosphoribosyltransferase: pyrR (DSM43276_02529).
Thiamin diphosphate <=> Thiamin monophosphate. Thiamin diphosphate + H2O <=> Thiamin monophosphate + Orthophosphate (R00615, EC 3.6.1.-). Catalysed by ribosome biogenesis GTPase / thiamine phosphate phosphatase: rsgA.
Thiamin diphosphate <=> Thiamin triphosphate. Thiamin diphosphate + ADP <=> Thiamin triphosphate + AMP (R11319, EC 2.7.4.3). Catalysed by adenylate kinase: adk_2.
Inositol 1-phosphate <=> myo-Inositol. Inositol 1-phosphate + H2O <=> myo-Inositol + Orthophosphate (R01185, EC 3.1.3.25). Catalysed by myo-inositol-1(or 4)-monophosphatase: impA, suhB.
1-Phosphatidyl-D-myo-inositol <=> Phosphatidyl-myo-inositol monomannoside. GDP-D-mannose + 1-Phosphatidyl-D-myo-inositol <=> GDP + Phosphatidyl-myo-inositol monomannoside (R12038, EC 2.4.1.345). Catalysed by phosphatidyl-myo-inositol alpha-mannosyltransferase: pimA_2 (DSM43276_02615).
Triacylated phosphatidyl-myo-inositol monomannoside <=> Triacylated phosphatidyl-myo-inositol dimannoside. GDP-D-mannose + Triacylated phosphatidyl-myo-inositol monomannoside <=> GDP + Triacylated phosphatidyl-myo-inositol dimannoside (R12041, EC 2.4.1.346). Catalysed by phosphatidyl-myo-inositol dimannoside synthase: pimB_2 (DSM43276_01770).
Phosphatidyl-myo-inositol monomannoside <=> Phosphatidyl-myo-inositol dimannoside. GDP-D-mannose + Phosphatidyl-myo-inositol monomannoside <=> GDP + Phosphatidyl-myo-inositol dimannoside (R12040, EC 2.4.1.346). Catalysed by phosphatidyl-myo-inositol dimannoside synthase: pimB_2.
2-Polyprenyl-6-methoxy-1,4-benzoquinone <=> 2-Polyprenyl-3-methyl-6-methoxy-1,4-benzoquinone. 2-Polyprenyl-6-methoxy-1,4-benzoquinone + S-Adenosyl-L-methionine <=> 2-Polyprenyl-3-methyl-6-methoxy-1,4-benzoquinone + S-Adenosyl-L-homocysteine (R08774). Catalysed by demethylmenaquinone methyltransferase / 2-methoxy-6-polyprenyl-1,4-benzoquinol methylase: ubiE_3.
Links Ubiquinol and Ubiquinone. 2 Ubiquinol + Oxygen + 4 H+ <=> 2 Ubiquinone + 2 H2O + 4 H+ (R11325, EC 7.1.1.7). Catalysed by cytochrome bd ubiquinol oxidase subunit I: cydA (DSM43276_02332); cytochrome bd ubiquinol oxidase subunit II: cydB (DSM43276_02333).
meso-2,6-Diaminoheptanedioate <=> UDP-N-acetylmuramoyl-L-alanyl-gamma-D-glutamyl-meso-2,6-diaminopimelate. ATP + UDP-N-acetylmuramoyl-L-alanyl-D-glutamate + meso-2,6-Diaminoheptanedioate <=> ADP + Orthophosphate + UDP-N-acetylmuramoyl-L-alanyl-gamma-D-glutamyl-meso-2,6-diaminopimelate (R02788, EC 6.3.2.13). Catalysed by UDP-N-acetylmuramoyl-L-alanyl-D-glutamate--2,6-diaminopimelate ligase: murE (DSM43276_01794).
UDP-N-acetylmuramoyl-L-alanyl-gamma-D-glutamyl-meso-2,6-diaminopimelate <=> UDP-N-acetylmuramoyl-L-alanyl-D-glutamyl-6-carboxy-L-lysyl-D-alanyl-D-alanine. ATP + UDP-N-acetylmuramoyl-L-alanyl-gamma-D-glutamyl-meso-2,6-diaminopimelate + D-Alanyl-D-alanine <=> ADP + Orthophosphate + UDP-N-acetylmuramoyl-L-alanyl-D-glutamyl-6-carboxy-L-lysyl-D-alanyl-D-alanine (R04617, EC 6.3.2.10). Catalysed by UDP-N-acetylmuramoyl-tripeptide--D-alanyl-D-alanine ligase: murF (DSM43276_01795).
UDP-N-acetylmuramoyl-L-alanyl-D-glutamyl-6-carboxy-L-lysyl-D-alanyl-D-alanine <=> Undecaprenyl-diphospho-N-acetylmuramoyl-L-alanyl-D-glutamyl-meso-2,6-diaminopimeloyl-D-alanyl-D-alanine. UDP-N-acetylmuramoyl-L-alanyl-D-glutamyl-6-carboxy-L-lysyl-D-alanyl-D-alanine + di-trans,poly-cis-Undecaprenyl phosphate <=> UMP + Undecaprenyl-diphospho-N-acetylmuramoyl-L-alanyl-D-glutamyl-meso-2,6-diaminopimeloyl-D-alanyl-D-alanine (R05630, EC 2.7.8.13). Catalysed by phospho-N-acetylmuramoyl-pentapeptide-transferase: mraY (DSM43276_01796).
Undecaprenyl-diphospho-N-acetylmuramoyl-L-alanyl-D-glutamyl-meso-2,6-diaminopimeloyl-D-alanyl-D-alanine <=> Undecaprenyl-diphospho-N-acetylmuramoyl-(N-acetylglucosamine)-L-alanyl-D-glutamyl-meso-2,6-diaminopimeloyl-D-alanyl-D-alanine. Undecaprenyl-diphospho-N-acetylmuramoyl-L-alanyl-D-glutamyl-meso-2,6-diaminopimeloyl-D-alanyl-D-alanine + UDP-N-acetyl-alpha-D-glucosamine <=> Undecaprenyl-diphospho-N-acetylmuramoyl-(N-acetylglucosamine)-L-alanyl-D-glutamyl-meso-2,6-diaminopimeloyl-D-alanyl-D-alanine + UDP (R05032, EC 2.4.1.227). Catalysed by UDP-N-acetylglucosamine--N-acetylmuramyl-(pentapeptide) pyrophosphoryl-undecaprenol N-acetylglucosamine transferase: murG (DSM43276_01799).
UDP-glucose <=> D-Glucose 1-phosphate. UDP-glucose + H2O <=> UMP + D-Glucose 1-phosphate (R00287, EC 3.6.1.9). Catalysed by nucleoside triphosphate diphosphatase: mazG.
Sucrose <=> D-Glucose + D-Fructose. Sucrose + H2O <=> D-Fructose + D-Glucose (R00801, EC 3.2.1.20). Catalysed by alpha-glucosidase: malL (DSM43276_01427).
alpha,alpha-Trehalose <=> D-Glucose. alpha,alpha-Trehalose + H2O <=> 2 D-Glucose (R00010, EC 3.2.1.28). Catalysed by alpha,alpha-trehalase: DSM43276_01506.
UDP-glucose <=> alpha,alpha'-Trehalose 6-phosphate. UDP-glucose + alpha-D-Glucose 6-phosphate <=> UDP + alpha,alpha'-Trehalose 6-phosphate (R02737, EC 2.4.1.15). Catalysed by trehalose 6-phosphate synthase: otsA (DSM43276_03985).
Cellobiose <=> D-Glucose. Cellobiose + H2O <=> 2 D-Glucose (R00306, EC 3.2.1.21). Catalysed by beta-glucosidase: bglA_1.
Cellulose <=> Cellodextrin. Cellulose + H2O <=> Cellulose + Cellodextrin (R11307, EC 3.2.1.4). Catalysed by endoglucanase: celA1 (DSM43276_02322), cenA (DSM43276_04604).
Cellodextrin <=> Cellobiose. Cellodextrin + (n-2) H2O <=> (n-2) D-Glucose + Cellobiose (R02887, EC 3.2.1.21). Catalysed by beta-glucosidase: bglA_1.
Cellodextrin <=> Cellobiose (R11308, EC 3.2.1.4). Catalysed by endoglucanase: celA1, cenA.
beta-D-Glucoside <=> D-Glucose. beta-D-Glucoside + H2O <=> D-Glucose + ROH (R03527, EC 3.2.1.21). Catalysed by beta-glucosidase: bglA_1.
D-Glucuronolactone <=> D-Glucarate. D-Glucuronolactone + NAD+ + 2 H2O <=> D-Glucarate + NADH + H+ (R02957, EC 1.2.1.3). Catalysed by aldehyde dehydrogenase (NAD+): ald_1, geoB, alkH.
O-Succinyl-L-homoserine <=> 2-Oxobutanoate. O-Succinyl-L-homoserine + H2O <=> 2-Oxobutanoate + Succinate + Ammonia (R00999, EC 2.5.1.48). Catalysed by cystathionine gamma-synthase: metB.
O-Succinyl-L-homoserine <=> L-Homocysteine. O-Succinyl-L-homoserine + Hydrogen sulfide <=> L-Homocysteine + Succinate (R01288, EC 2.5.1.48, 2.5.1.-). Catalysed by cystathionine gamma-synthase: metB; O-succinylhomoserine sulfhydrylase: metZ (DSM43276_04130).
Indole-3-acetaldehyde <=> Indole-3-acetate. Indole-3-acetaldehyde + NAD+ + H2O <=> Indole-3-acetate + NADH + H+ (R02678, EC 1.2.1.3). Catalysed by aldehyde dehydrogenase (NAD+): ald_1, geoB, alkH.
(Indol-3-yl)acetamide <=> Indole-3-acetate. (Indol-3-yl)acetamide + H2O <=> Indole-3-acetate + Ammonia (R03096, EC 3.5.1.4). Catalysed by amidase: nylA_1, aam_1, nylA_2, gatA_2.
3-Hydroxyanthranilate <=> Cinnavalininate. 2 3-Hydroxyanthranilate + 4 Oxygen <=> Cinnavalininate + 2 Superoxide + 2 Hydrogen peroxide + 2 H+ (R02670, EC 1.11.1.21, 1.11.1.6). Catalysed by catalase: katA (DSM43276_00300), srpA (DSM43276_01604); catalase-peroxidase: katG.
Nicotinate D-ribonucleotide <=> Nicotinate. Nicotinate D-ribonucleotide + Diphosphate + ADP + Orthophosphate <=> Nicotinate + 5-Phospho-alpha-D-ribose 1-diphosphate + ATP + H2O + H+ (R01724, EC 6.3.4.21). Catalysed by nicotinate phosphoribosyltransferase: pncB1 (DSM43276_01337).
Nicotinate <=> Nicotinamide. Nicotinamide + H2O <=> Nicotinate + Ammonia (R01268, EC 3.5.1.19). Catalysed by nicotinamidase/pyrazinamidase: DSM43276_01335.
Nicotinate D-ribonucleotide <=> Deamino-NAD+. Deamino-NAD+ + H2O <=> AMP + Nicotinate D-ribonucleotide (R03004, EC 3.6.1.22, 3.6.1.9). Catalysed by NAD+ diphosphatase: nudC (DSM43276_03338); nucleoside triphosphate diphosphatase: mazG.
Nicotinate D-ribonucleoside <=> Nicotinate. Nicotinate D-ribonucleoside + Orthophosphate <=> Nicotinate + alpha-D-Ribose 1-phosphate + H+ (R02295, EC 2.4.2.1). Catalysed by purine-nucleoside phosphorylase: punA.
NAD+ <=> NADP+. ATP + NAD+ <=> ADP + NADP+ (R00104, EC 2.7.1.23). Catalysed by NAD+ kinase: ppnK (DSM43276_02080).
NAD+ <=> NADP+. NADPH + NAD+ <=> NADP+ + NADH (R00112, EC 1.6.1.1). Catalysed by NAD(P) transhydrogenase: sthA (DSM43276_02813).
NAD+ <=> Nicotinamide. NAD+ + Histone N6-acetyl-L-lysine + H2O <=> Nicotinamide + Histone-L-lysine + O-Acetyl-ADP-ribose + H+ (R10633, EC 2.3.1.286). Catalysed by NAD-dependent protein deacetylase/lipoamidase: cobB_3 (DSM43276_03255).
NAD+ <=> Nicotinamide. NAD+ + Protein N6-acetyl-L-lysine + H2O <=> Nicotinamide + Protein lysine + O-Acetyl-ADP-ribose + H+ (R10634, EC 2.3.1.286). Catalysed by NAD-dependent protein deacetylase/lipoamidase: cobB_3.
NAD+ <=> NADP+. NADPH + NAD+ + H+ <=> NADP+ + NADH + H+ (R13176, EC 7.1.1.1). Catalysed by proton-translocating NAD(P)+ transhydrogenase subunit alpha: pntA (DSM43276_04419), pntAA (DSM43276_04420); proton-translocating NAD(P)+ transhydrogenase subunit beta: pntB (DSM43276_04418).
dGDP <=> dGTP. dGTP + Pyruvate <=> dGDP + Phosphoenolpyruvate (R01858, EC 2.7.1.40). Catalysed by pyruvate kinase: pyk.
dGDP <=> dGMP. ATP + dGMP <=> ADP + dGDP (R02090, EC 2.7.4.8). Catalysed by guanylate kinase: gmk.
dCDP <=> dCMP. ATP + dCMP <=> ADP + dCDP (R01665, EC 2.7.4.25). Catalysed by CMP/dCMP kinase: cmk.
Links Enzyme N6-(lipoyl)lysine + 4-Methyl-2-oxopentanoate and [Dihydrolipoyllysine-residue (2-methylpropanoyl)transferase] S-(3-methylbutanoyl)dihydrolipoyllysine. 4-Methyl-2-oxopentanoate + Enzyme N6-(lipoyl)lysine <=> [Dihydrolipoyllysine-residue (2-methylpropanoyl)transferase] S-(3-methylbutanoyl)dihydrolipoyllysine + CO2 (R01702, EC 1.2.4.4). Catalysed by 2-oxoisovalerate dehydrogenase E1 component subunit alpha: bkdA; 2-oxoisovalerate dehydrogenase E1 component subunit beta: bkdB.
L-Alanine <=> Pyruvate. L-Alanine + NAD+ + H2O <=> Pyruvate + Ammonia + NADH + H+ (R00396, EC 1.4.1.1). Catalysed by alanine dehydrogenase: ald_2 (DSM43276_02888).
L-Alanine <=> D-Alanine (R00401, EC 5.1.1.1). Catalysed by alanine racemase: alr (DSM43276_03534).
Formate <=> CO2. Formate + NAD+ <=> H+ + CO2 + NADH (R00519, EC 1.17.1.9). Catalysed by formate dehydrogenase: DSM43276_00841.
Formate <=> Oxalate. Oxalate <=> Formate + CO2 (R00522, EC 4.1.1.2). Catalysed by oxalate decarboxylase: oxdC (DSM43276_04589).
L-Citrulline <=> L-Arginine. L-Arginine + H2O <=> L-Citrulline + Ammonia (R00552, EC 3.5.3.6). Catalysed by arginine deiminase: arcA_1 (DSM43276_00978).
4-Guanidinobutanamide <=> 4-Guanidinobutanoate. 4-Guanidinobutanamide + H2O <=> 4-Guanidinobutanoate + Ammonia (R03180, EC 3.5.1.4). Catalysed by amidase: nylA_1, aam_1, nylA_2, gatA_2.
Indole <=> L-Tryptophan. L-Serine + Indole <=> L-Tryptophan + H2O (R00674, EC 4.2.1.20). Catalysed by tryptophan synthase alpha chain: trpA; tryptophan synthase beta chain: trpB.
Pyridoxal phosphate <=> Pyridoxamine phosphate. Pyridoxamine phosphate + H2O + Oxygen <=> Pyridoxal phosphate + Ammonia + Hydrogen peroxide (R00277, EC 1.4.3.5). Catalysed by pyridoxamine 5'-phosphate oxidase: pdxH_1, pdxH_2.
D-Gluconic acid <=> 6-Phospho-D-gluconate. ATP + D-Gluconic acid <=> ADP + 6-Phospho-D-gluconate (R01737, EC 2.7.1.12). Catalysed by gluconokinase: gntK (DSM43276_03429).
O-Phospho-L-serine <=> L-Cysteine. O-Phospho-L-serine + Hydrogen sulfide <=> L-Cysteine + Orthophosphate (R07274, EC 2.5.1.47). Catalysed by cysteine synthase: sbnA_1.
O-Phospho-L-serine <=> S-Sulfo-L-cysteine. O-Phospho-L-serine + Thiosulfate <=> S-Sulfo-L-cysteine + Orthophosphate (R12092, EC 2.8.5.1). Catalysed by S-sulfo-L-cysteine synthase (3-phospho-L-serine-dependent): sbnA_2 (DSM43276_01140).
Androstenedione <=> Androsta-1,4-diene-3,17-dione. Androstenedione + Acceptor <=> Androsta-1,4-diene-3,17-dione + Reduced acceptor (R09884, EC 1.3.99.4). Catalysed by 3-oxosteroid 1-dehydrogenase: kstD_1 (DSM43276_00540), kstD_2 (DSM43276_00767).
Androsta-1,4-diene-3,17-dione <=> 9alpha-Hydroxyandrosta-1,4-diene-3,17-dione. Androsta-1,4-diene-3,17-dione + 2 Reduced ferredoxin + 2 H+ + Oxygen <=> 9alpha-Hydroxyandrosta-1,4-diene-3,17-dione + 2 Oxidized ferredoxin + H2O (R09860, EC 1.14.15.30). Catalysed by 3-ketosteroid 9alpha-monooxygenase subunit A: kshA_1 (DSM43276_00643), kshA_2 (DSM43276_03419), kshA_3 (DSM43276_04014); 3-ketosteroid 9alpha-monooxygenase subunit B: hmp_1 (DSM43276_00501), hmp_4 (DSM43276_03727).
3-Hydroxy-9,10-secoandrosta-1,3,5(10)-triene-9,17-dione <=> 3,4-Dihydroxy-9,10-secoandrosta-1,3,5(10)-triene-9,17-dione. 3-Hydroxy-9,10-secoandrosta-1,3,5(10)-triene-9,17-dione + Reduced FMN + Oxygen <=> 3,4-Dihydroxy-9,10-secoandrosta-1,3,5(10)-triene-9,17-dione + FMN + H2O (R09819, EC 1.14.14.12). Catalysed by 3-hydroxy-9,10-secoandrosta-1,3,5(10)-triene-9,17-dione monooxygenase: hsaA_1 (DSM43276_00265), hsaA_2 (DSM43276_00502); 3-hydroxy-9,10-secoandrosta-1,3,5(10)-triene-9,17-dione monooxygenase reductase component: hsaB_1 (DSM43276_00504).
3,4-Dihydroxy-9,10-secoandrosta-1,3,5(10)-triene-9,17-dione <=> 3-Hydroxy-5,9,17-trioxo-4,5:9,10-disecoandrosta-1(10),2-dien-4-oate. 3,4-Dihydroxy-9,10-secoandrosta-1,3,5(10)-triene-9,17-dione + Oxygen <=> 3-Hydroxy-5,9,17-trioxo-4,5:9,10-disecoandrosta-1(10),2-dien-4-oate (R04597, EC 1.13.11.25). Catalysed by 3,4-dihydroxy-9,10-secoandrosta-1,3,5(10)-triene-9,17-dione 4,5-dioxygenase: hsaC (DSM43276_00503).
3-[(3aS,4S,7aS)-7a-Methyl-1,5-dioxo-octahydro-1H-inden-4-yl]propanoate <=> 3-[(3aS,4S,7aS)-7a-Methyl-1,5-dioxo-octahydro-1H-inden-4-yl]propanoyl-CoA. ATP + 3-[(3aS,4S,7aS)-7a-Methyl-1,5-dioxo-octahydro-1H-inden-4-yl]propanoate + CoA <=> AMP + Diphosphate + 3-[(3aS,4S,7aS)-7a-Methyl-1,5-dioxo-octahydro-1H-inden-4-yl]propanoyl-CoA (R10769, EC 6.2.1.41). Catalysed by HIP---CoA ligase: DSM43276_00514.
Thymine <=> Thymidine. Thymidine + Orthophosphate <=> Thymine + 2-Deoxy-D-ribose 1-phosphate (R01570, EC 2.4.2.4). Catalysed by thymidine phosphorylase: pdp (DSM43276_03469).
dTTP <=> dTMP. dTTP + H2O <=> dTMP + Diphosphate (R11323, EC 3.6.1.9, 3.6.1.-). Catalysed by nucleoside triphosphate diphosphatase: mazG; nucleoside triphosphate pyrophosphatase: maf.
7,8-Diaminononanoate <=> 8-Amino-7-(carboxyamino)nonanoate. 7,8-Diaminononanoate + CO2 <=> 8-Amino-7-(carboxyamino)nonanoate (R12933, EC 6.3.3.3). Catalysed by dethiobiotin synthetase: bioD.
Pimeloyl-CoA <=> 6-Carboxyhex-2-enoyl-CoA. Pimeloyl-CoA + NAD+ <=> 6-Carboxyhex-2-enoyl-CoA + NADH + H+ (R05311, EC 1.3.1.62). Catalysed by pimeloyl-CoA dehydrogenase small subunit: DSM43276_02221.
3-Hydroxypimeloyl-CoA <=> 3-Oxopimeloyl-CoA. 3-Hydroxypimeloyl-CoA + NAD+ <=> 3-Oxopimeloyl-CoA + NADH + H+ (R05305, EC 1.1.1.35). Catalysed by 3-hydroxyacyl-CoA dehydrogenase / enoyl-CoA hydratase / 3-hydroxybutyryl-CoA epimerase: fadJ.
3-Oxopimeloyl-CoA <=> Glutaryl-CoA. 3-Oxopimeloyl-CoA + CoA <=> Glutaryl-CoA + Acetyl-CoA (R05586, EC 2.3.1.16). Catalysed by acetyl-CoA acyltransferase: pcaF_2, fadA_1, pcaF_1, fadI_1, paaJ, fadA_4.
Biotin <=> Biotinyl-5'-AMP. ATP + Biotin <=> Diphosphate + Biotinyl-5'-AMP (R01074, EC 6.3.4.15). Catalysed by BirA family transcriptional regulator, biotin operon repressor / biotin---[acetyl-CoA-carboxylase] ligase: birA (DSM43276_03418).
Biotinyl-5'-AMP <=> Holo-[carboxylase]. Biotinyl-5'-AMP + Apo-[carboxylase] <=> AMP + Holo-[carboxylase] (R05145, EC 6.3.4.15). Catalysed by BirA family transcriptional regulator, biotin operon repressor / biotin---[acetyl-CoA-carboxylase] ligase: birA.
(S)-Allantoin <=> (R)(-)-Allantoin (R03925, EC 5.1.99.3). Catalysed by allantoin racemase: DSM43276_02718.
Urea <=> Urea-1-carboxylate. ATP + Urea + HCO3- <=> ADP + Orthophosphate + Urea-1-carboxylate (R00774, EC 6.3.4.6). Catalysed by urea/guanidine carboxylase: kipA_1 (DSM43276_03931).
Urea-1-carboxylate <=> CO2. Urea-1-carboxylate + H2O <=> 2 CO2 + 2 Ammonia (R00005, EC 3.5.1.54). Catalysed by allophanate hydrolase: atzF (DSM43276_01421).
Urea <=> HCO3-. Urea + 2 H2O <=> HCO3- + 2 Ammonia (R13420, EC 3.5.1.5). Catalysed by urease subunit alpha: ureC (DSM43276_02143); urease subunit beta: ureB (DSM43276_02142); urease subunit gamma: ureA (DSM43276_02141).
HCO3- <=> CO2. HCO3- + H+ <=> CO2 + H2O (R10092, EC 4.2.1.1). Catalysed by carbonic anhydrase: mtcA2 (DSM43276_00470), bicA (DSM43276_02886), mtcA1 (DSM43276_03967).
ADP-glucose <=> alpha-Maltose 1-phosphate. ADP-glucose + D-Glucose 1-phosphate <=> ADP + alpha-Maltose 1-phosphate (R11530, EC 2.4.1.342). Catalysed by alpha-maltose-1-phosphate synthase: glgA_1 (DSM43276_01216).
alpha-Maltose 1-phosphate <=> Amylose. alpha-Maltose 1-phosphate + Amylose(n) <=> Orthophosphate + Amylose(n+2) (R09994, EC 2.4.99.16). Catalysed by starch synthase (maltosyl-transferring): glgE (DSM43276_01331).
Maltose <=> D-Glucose. Maltose + H2O <=> 2 D-Glucose (R00028, EC 3.2.1.20). Catalysed by alpha-glucosidase: malL.
4a-Hydroxytetrahydrobiopterin <=> Dihydrobiopterin. 4a-Hydroxytetrahydrobiopterin <=> Dihydrobiopterin + H2O (R04734, EC 4.2.1.96). Catalysed by 4a-hydroxytetrahydrobiopterin dehydratase: DSM43276_01175.
Tetrahydrobiopterin <=> 7,8-Dihydrobiopterin. Tetrahydrobiopterin + NADP+ <=> 7,8-Dihydrobiopterin + NADPH + H+ (R11765, EC 1.5.1.3). Catalysed by dihydrofolate reductase: folA.
Naringenin <=> Naringenin 7-O-beta-D-glucoside. Naringenin 7-O-beta-D-glucoside + H2O <=> Naringenin + beta-D-Glucose (R13081, EC 3.2.1.21). Catalysed by beta-glucosidase: bglA_1.
Tyramine <=> 4-Hydroxyphenylacetaldehyde. Tyramine + H2O + Oxygen <=> 4-Hydroxyphenylacetaldehyde + Ammonia + Hydrogen peroxide (R02382, EC 1.4.3.21). Catalysed by primary-amine oxidase: maoI.
Trehalose dimycolate <=> Mycolic acid. Trehalose dimycolate + H2O <=> Mycolic acid + Trehalose monomycolate (R13279). Catalysed by trehalose dimycolate hydrolase: DSM43276_03561.
L-2,4-Diaminobutanoate <=> 1,3-Diaminopropane. L-2,4-Diaminobutanoate <=> 1,3-Diaminopropane + CO2 (R07650, EC 4.1.1.86). Catalysed by L-2,4-diaminobutyrate decarboxylase: ddc (DSM43276_01547).
1,3-Diaminopropane <=> 3-Aminopropanal. 1,3-Diaminopropane + Oxygen + H2O <=> 3-Aminopropanal + Ammonia + Hydrogen peroxide (R03139, EC 1.4.3.21). Catalysed by primary-amine oxidase: maoI.
Ectoine <=> 5-Hydroxyectoine. Ectoine + 2-Oxoglutarate + Oxygen <=> 5-Hydroxyectoine + Succinate + CO2 (R08050, EC 1.14.11.55). Catalysed by ectoine hydroxylase: DSM43276_01967.
(S)-4-Hydroxymandelonitrile <=> Dhurrin. Dhurrin + H2O <=> (S)-4-Hydroxymandelonitrile + beta-D-Glucose (R10035, EC 3.2.1.21). Catalysed by beta-glucosidase: bglA_1.
3-Dehydrosphinganine <=> Oxidized ceramide. 3-Dehydrosphinganine + Acyl-CoA <=> Oxidized ceramide + CoA (R13552, EC 2.3.1.-). Catalysed by bacterial ceramide synthase: DSM43276_01543.
Reduced FMN <=> Dimethylbenzimidazole. Reduced FMN + Oxygen <=> Dimethylbenzimidazole + D-Erythrose 4-phosphate + H2O (R09083, EC 1.13.11.79). Catalysed by 5,6-dimethylbenzimidazole synthase: bluB_1 (DSM43276_03140).
S-(Hydroxymethyl)glutathione <=> S-Formylglutathione. S-(Hydroxymethyl)glutathione + NAD+ <=> S-Formylglutathione + NADH + H+ (R06983, EC 1.1.1.284). Catalysed by S-(hydroxymethyl)glutathione dehydrogenase / alcohol dehydrogenase: DSM43276_04401.
Molybdoenzyme molybdenum cofactor <=> Guanylyl molybdenum cofactor. Molybdoenzyme molybdenum cofactor + GTP <=> Guanylyl molybdenum cofactor + Diphosphate (R11581, EC 2.7.7.77). Catalysed by molybdenum cofactor guanylyltransferase: mobA (DSM43276_01459).
Dopamine <=> 3,4-Dihydroxyphenylacetaldehyde. Dopamine + H2O + Oxygen <=> 3,4-Dihydroxyphenylacetaldehyde + Ammonia + Hydrogen peroxide (R04300, EC 1.4.3.21). Catalysed by primary-amine oxidase: maoI.
Dopamine <=> 3-Methoxytyramine. S-Adenosyl-L-methionine + Dopamine <=> S-Adenosyl-L-homocysteine + 3-Methoxytyramine (R04301, EC 2.1.1.6). Catalysed by catechol O-methyltransferase: DSM43276_01184.
Homovanillate <=> 3,4-Dihydroxyphenylacetate. S-Adenosyl-L-methionine + 3,4-Dihydroxyphenylacetate <=> S-Adenosyl-L-homocysteine + Homovanillate (R03304, EC 2.1.1.6). Catalysed by catechol O-methyltransferase: DSM43276_01184.
5-Oxoproline <=> L-Glutamate. ATP + 5-Oxoproline + 2 H2O <=> ADP + Orthophosphate + L-Glutamate (R00251, EC 3.5.2.9). Catalysed by 5-oxoprolinase (ATP-hydrolysing) subunit A: DSM43276_00490.
Propanoate <=> Propanoyl-CoA. ATP + Propanoate + CoA <=> AMP + Diphosphate + Propanoyl-CoA (R00925, EC 6.2.1.1). Catalysed by acetyl-CoA synthetase: acsA_1.
Propanoate <=> Propanoyl phosphate. ATP + Propanoate <=> ADP + Propanoyl phosphate (R01353, EC 2.7.2.1). Catalysed by acetate kinase: ackA.
D-Tagatose 6-phosphate <=> D-Tagatose 1,6-bisphosphate. D-Tagatose 6-phosphate + ATP <=> D-Tagatose 1,6-bisphosphate + ADP (R03236, EC 2.7.1.11). Catalysed by ATP-dependent phosphofructokinase / diphosphate-dependent phosphofructokinase: pfkA.
myo-Inositol 4-phosphate <=> myo-Inositol. myo-Inositol 4-phosphate + H2O <=> myo-Inositol + Orthophosphate (R01186, EC 3.1.3.25). Catalysed by myo-inositol-1(or 4)-monophosphatase: impA, suhB.
Agmatine <=> N-Carbamoylputrescine. Agmatine + H2O <=> N-Carbamoylputrescine + Ammonia (R01416, EC 3.5.3.12). Catalysed by agmatine deiminase: aguA_1 (DSM43276_00506), aguA_2 (DSM43276_02239).
N-Carbamoylputrescine <=> Putrescine. N-Carbamoylputrescine + H2O <=> Putrescine + CO2 + Ammonia (R01152, EC 3.5.1.53). Catalysed by N-carbamoylputrescine amidase: DSM43276_02240.
4-Aminobutyraldehyde <=> 4-Aminobutanoate. 4-Aminobutyraldehyde + NADP+ + H2O <=> 4-Aminobutanoate + NADPH + H+ (R01986, EC 1.2.1.3). Catalysed by aldehyde dehydrogenase (NAD+): ald_1, geoB, alkH.
4-Aminobutyraldehyde <=> 4-Aminobutanoate. 4-Aminobutyraldehyde + NAD+ + H2O <=> 4-Aminobutanoate + NADH + H+ (R02549, EC 1.2.1.3). Catalysed by aldehyde dehydrogenase (NAD+): ald_1, geoB, alkH.
N-Methylputrescine <=> 1-Methylpyrrolinium. N-Methylputrescine + Oxygen + H+ <=> 1-Methylpyrrolinium + Hydrogen peroxide + Ammonia (R04027, EC 1.4.3.21). Catalysed by primary-amine oxidase: maoI.
L-Adrenaline <=> L-Metanephrine. S-Adenosyl-L-methionine + L-Adrenaline <=> S-Adenosyl-L-homocysteine + L-Metanephrine (R02920, EC 2.1.1.6). Catalysed by catechol O-methyltransferase: DSM43276_01184.
3,4-Dihydroxymandelaldehyde <=> 3,4-Dihydroxyphenylethyleneglycol. 3,4-Dihydroxyphenylethyleneglycol + NAD+ <=> 3,4-Dihydroxymandelaldehyde + NADH + H+ (R04880, EC 1.1.1.1). Catalysed by S-(hydroxymethyl)glutathione dehydrogenase / alcohol dehydrogenase: DSM43276_04401; alcohol dehydrogenase, propanol-preferring: adh_2, adhT.
3,4-Dihydroxyphenylethyleneglycol <=> 3-Methoxy-4-hydroxyphenylethyleneglycol. S-Adenosyl-L-methionine + 3,4-Dihydroxyphenylethyleneglycol <=> S-Adenosyl-L-homocysteine + 3-Methoxy-4-hydroxyphenylethyleneglycol (R04881, EC 2.1.1.6). Catalysed by catechol O-methyltransferase: DSM43276_01184.
3,4-Dihydroxymandelate <=> 3-Methoxy-4-hydroxymandelate. S-Adenosyl-L-methionine + 3,4-Dihydroxymandelate <=> S-Adenosyl-L-homocysteine + 3-Methoxy-4-hydroxymandelate (R04887, EC 2.1.1.6). Catalysed by catechol O-methyltransferase: DSM43276_01184.
L-Noradrenaline <=> L-Normetanephrine. S-Adenosyl-L-methionine + L-Noradrenaline <=> S-Adenosyl-L-homocysteine + L-Normetanephrine (R02534, EC 2.1.1.6). Catalysed by catechol O-methyltransferase: DSM43276_01184.
L-Glutamate 5-semialdehyde <=> L-Glutamate. L-Glutamate 5-semialdehyde + NAD+ + H2O <=> L-Glutamate + NADH + H+ (R00245, EC 1.2.1.88). Catalysed by 1-pyrroline-5-carboxylate dehydrogenase: rocA1.
